Lactobacillus plantarum strain LY-78 (Tjmoutinho/Lactobacillus): Phenylalanine, tyrosine and tryptophan biosynthesis
Organism: Lactiplantibacillus plantarum
16 reactions and 16 genes.
The model file names no subsystems; reactions are grouped by the subsystem or pathway that their identifiers have in BiGG, VMH, KEGG or MetaCyc, so a group may be only a fragment of its pathway.

1. ATP:shikimate 3-phosphotransferase, EC 2.7.1.71
   ATP + Shikimate ⇌ ADP + H+ + 3-phosphoshikimate  (cytosol)
   Genes: 1590_._293_._peg_._256

2. Phosphoenolpyruvate:3-phosphoshikimate 5-O-(1-carboxyvinyl)-transferase, EC 2.5.1.19
   Phosphoenolpyruvate + 3-phosphoshikimate → Phosphate + 5-O--1-Carboxyvinyl-3-phosphoshikimate  (cytosol)

3. 5-O-(1-Carboxyvinyl)-3-phosphoshikimate phosphate-lyase (chorismate-forming), EC 4.2.3.5
   5-O--1-Carboxyvinyl-3-phosphoshikimate → Phosphate + Chorismate  (cytosol)
   Genes: 1590_._293_._peg_._252

4. Chorismate pyruvate-lyase (amino-accepting), EC 4.1.3.27
   L-Glutamine + Chorismate → Pyruvate + L-Glutamate + H+ + Anthranilate  (cytosol)
   Genes: 1590_._293_._peg_._593

5. N-(5-Phospho-D-ribosyl)anthranilate:pyrophosphate phosphoribosyl-transferase, EC 2.4.2.18
   Anthranilate + PRPP → PPi + H+ + N-5-phosphoribosyl-anthranilate  (cytosol)
   Genes: 1590_._293_._peg_._591

6. N-(5-Phospho-beta-D-ribosyl)anthranilate ketol-isomerase, EC 5.3.1.24
   N-5-phosphoribosyl-anthranilate ⇌ 1-(2-carboxyphenylamino)-1-deoxyribulose 5-phosphate  (cytosol)
   Genes: 1590_._293_._peg_._589

7. 1-(2-Carboxyphenylamino)-1-deoxy-D-ribulose-5-phosphate carboxy-lyase(cyclizing), EC 4.1.1.48
   H+ + 1-(2-carboxyphenylamino)-1-deoxyribulose 5-phosphate → H2O + CO2 + Indoleglycerol phosphate  (cytosol)
   Genes: 1590_._293_._peg_._590

8. (1S,2R)-1-C-(indol-3-yl)glycerol 3-phosphate D-glyceraldehyde-3-phosphate-lyase, EC 4.1.2.8, 4.2.1.20
   Indoleglycerol phosphate ⇌ Glyceraldehyde3-phosphate + indol  (cytosol)
   Genes: 1590_._293_._peg_._587 and 1590_._293_._peg_._588

9. L-serine hydro-lyase (adding indole; L-tryptophan-forming), EC 4.2.1.122, 4.2.1.20
   L-Serine + indol → H2O + L-Tryptophan  (cytosol)
   Genes: 1590_._293_._peg_._587 and 1590_._293_._peg_._588

10. chorismate pyruvate-lyase (amino-accepting; anthranilate-forming), EC 4.1.3.27
   NH3 + Chorismate → H2O + Pyruvate + H+ + Anthranilate  (cytosol)
   Genes: 1590_._293_._peg_._593

11. Prephenate:NAD+ oxidoreductase(decarboxylating), EC 1.3.1.12
   NAD + Prephenate → NADH + CO2 + p-hydroxyphenylpyruvate  (cytosol)
   Genes: 1590_._293_._peg_._255

12. Prephenate:NADP+ oxidoreductase(decarboxylating), EC 1.3.1.13
   NADP + Prephenate → NADPH + CO2 + p-hydroxyphenylpyruvate  (cytosol)
   Genes: 1590_._293_._peg_._255

13. Shikimate:NADP+ 3-oxidoreductase, EC 1.1.1.25, 1.1.1.282
   NADP + Shikimate ⇌ NADPH + H+ + 3-Dehydroshikimate  (cytosol)
   Genes: 1590_._293_._peg_._1015 or (1590_._293_._peg_._1975 or 1590_._293_._peg_._1976 or 1590_._293_._peg_._1979)

14. Phosphoenolpyruvate:D-erythrose-4-phosphate C-(1-carboxyvinyl)transferase (phosphate hydrolysing, 2-carboxy-2-oxoethyl-forming), EC 2.5.1.54, 4.1.2.15
   H2O + Phosphoenolpyruvate + D-Erythrose4-phosphate → Phosphate + DAHP  (cytosol)
   Genes: 1590_._293_._peg_._1014

15. 2-Dehydro-3-deoxy-D-arabino-heptonate 7-phosphate phosphate-lyase (cyclyzing), EC 4.2.3.4
   DAHP → Phosphate + 5-Dehydroquinate  (cytosol)
   Genes: 1590_._293_._peg_._1013

16. 3-Dehydroquinate hydro-lyase, EC 4.2.1.10
   5-Dehydroquinate → H2O + 3-Dehydroshikimate  (cytosol)
   Genes: 1590_._293_._peg_._1980

Genes: 1590_._293_._peg_._587, 1590_._293_._peg_._588, 1590_._293_._peg_._256, 1590_._293_._peg_._255, 1590_._293_._peg_._1013, 1590_._293_._peg_._593, 1590_._293_._peg_._1015, 1590_._293_._peg_._1975, 1590_._293_._peg_._1976, 1590_._293_._peg_._1979, 1590_._293_._peg_._252, 1590_._293_._peg_._589, 1590_._293_._peg_._591, 1590_._293_._peg_._1980, 1590_._293_._peg_._1014, 1590_._293_._peg_._590